Transport in Saccharomyces cerevisiae S288C (part 6 of 50)
Subsystem of modelSCE_EST (edkerk/pcSecYeastSpecies), a genome-scale metabolic model of Saccharomyces cerevisiae S288C. It holds 9745 reactions and 290 genes.
The model file names no subsystems; reactions are grouped by the subsystem or pathway that their identifiers have in BiGG, VMH, KEGG or MetaCyc, so a group may be only a fragment of its pathway.

reaction | equation | compartment | EC | gene rule | PMID
r_3680_fwd: coenzyme A transport, mitochondrial membrane-cytoplasm | CoA [mitochondrial membrane] => CoA [cytoplasm] | several | - | LEU5 | -
r_3680_rvs: coenzyme A transport, mitochondrial membrane-cytoplasm | CoA [cytoplasm] => CoA [mitochondrial membrane] | several | - | LEU5 | -
r_3685: TAG (1-16:0, 2-16:1, 3-16:0) transport, ER membrane-lipid particle | triglyceride (1-16:0, 2-16:1, 3-16:0) [endoplasmic reticulum membrane] <=> triglyceride (1-16:0, 2-16:1, 3-16:0) [lipid particle] | several | - | - | -
r_3686: TAG (1-16:0, 2-16:1, 3-16:1) transport, ER membrane-lipid particle | triglyceride (1-16:0, 2-16:1, 3-16:1) [endoplasmic reticulum membrane] <=> triglyceride (1-16:0, 2-16:1, 3-16:1) [lipid particle] | several | - | - | -
r_3687: TAG (1-16:0, 2-16:1, 3-18:0) transport, ER membrane-lipid particle | triglyceride (1-16:0, 2-16:1, 3-18:0) [endoplasmic reticulum membrane] <=> triglyceride (1-16:0, 2-16:1, 3-18:0) [lipid particle] | several | - | - | -
r_3688: TAG (1-16:0, 2-16:1, 3-18:1) transport, ER membrane-lipid particle | triglyceride (1-16:0, 2-16:1, 3-18:1) [endoplasmic reticulum membrane] <=> triglyceride (1-16:0, 2-16:1, 3-18:1) [lipid particle] | several | - | - | -
r_3689: TAG (1-16:1, 2-16:1, 3-16:0) transport, ER membrane-lipid particle | triglyceride (1-16:1, 2-16:1, 3-16:0) [endoplasmic reticulum membrane] <=> triglyceride (1-16:1, 2-16:1, 3-16:0) [lipid particle] | several | - | - | -
r_3690: TAG (1-16:1, 2-16:1, 3-16:1) transport, ER membrane-lipid particle | triglyceride (1-16:1, 2-16:1, 3-16:1) [endoplasmic reticulum membrane] <=> triglyceride (1-16:1, 2-16:1, 3-16:1) [lipid particle] | several | - | - | -
r_3691: TAG (1-16:1, 2-16:1, 3-18:0) transport, ER membrane-lipid particle | triglyceride (1-16:1, 2-16:1, 3-18:0) [endoplasmic reticulum membrane] <=> triglyceride (1-16:1, 2-16:1, 3-18:0) [lipid particle] | several | - | - | -
r_3692: TAG (1-16:1, 2-16:1, 3-18:1) transport, ER membrane-lipid particle | triglyceride (1-16:1, 2-16:1, 3-18:1) [endoplasmic reticulum membrane] <=> triglyceride (1-16:1, 2-16:1, 3-18:1) [lipid particle] | several | - | - | -
r_3693: TAG (1-18:0, 2-16:1, 3-16:0) transport, ER membrane-lipid particle | triglyceride (1-18:0, 2-16:1, 3-16:0) [endoplasmic reticulum membrane] <=> triglyceride (1-18:0, 2-16:1, 3-16:0) [lipid particle] | several | - | - | -
r_3694: TAG (1-18:0, 2-16:1, 3-16:1) transport, ER membrane-lipid particle | triglyceride (1-18:0, 2-16:1, 3-16:1) [endoplasmic reticulum membrane] <=> triglyceride (1-18:0, 2-16:1, 3-16:1) [lipid particle] | several | - | - | -
r_3695: TAG (1-18:0, 2-16:1, 3-18:0) transport, ER membrane-lipid particle | triglyceride (1-18:0, 2-16:1, 3-18:0) [endoplasmic reticulum membrane] <=> triglyceride (1-18:0, 2-16:1, 3-18:0) [lipid particle] | several | - | - | -
r_3696: TAG (1-18:0, 2-16:1, 3-18:1) transport, ER membrane-lipid particle | triglyceride (1-18:0, 2-16:1, 3-18:1) [endoplasmic reticulum membrane] <=> triglyceride (1-18:0, 2-16:1, 3-18:1) [lipid particle] | several | - | - | -
r_3697: TAG (1-18:1, 2-16:1, 3-16:0) transport, ER membrane-lipid particle | triglyceride (1-18:1, 2-16:1, 3-16:0) [endoplasmic reticulum membrane] <=> triglyceride (1-18:1, 2-16:1, 3-16:0) [lipid particle] | several | - | - | -
r_3698: TAG (1-18:1, 2-16:1, 3-16:1) transport, ER membrane-lipid particle | triglyceride (1-18:1, 2-16:1, 3-16:1) [endoplasmic reticulum membrane] <=> triglyceride (1-18:1, 2-16:1, 3-16:1) [lipid particle] | several | - | - | -
r_3699: TAG (1-18:1, 2-16:1, 3-18:0) transport, ER membrane-lipid particle | triglyceride (1-18:1, 2-16:1, 3-18:0) [endoplasmic reticulum membrane] <=> triglyceride (1-18:1, 2-16:1, 3-18:0) [lipid particle] | several | - | - | -
r_3700: TAG (1-18:1, 2-16:1, 3-18:1) transport, ER membrane-lipid particle | triglyceride (1-18:1, 2-16:1, 3-18:1) [endoplasmic reticulum membrane] <=> triglyceride (1-18:1, 2-16:1, 3-18:1) [lipid particle] | several | - | - | -
r_3701: TAG (1-16:0, 2-18:1, 3-16:0) transport, ER membrane-lipid particle | triglyceride (1-16:0, 2-18:1, 3-16:0) [endoplasmic reticulum membrane] <=> triglyceride (1-16:0, 2-18:1, 3-16:0) [lipid particle] | several | - | - | -
r_3702: TAG (1-16:0, 2-18:1, 3-16:1) transport, ER membrane-lipid particle | triglyceride (1-16:0, 2-18:1, 3-16:1) [endoplasmic reticulum membrane] <=> triglyceride (1-16:0, 2-18:1, 3-16:1) [lipid particle] | several | - | - | -
r_3703: TAG (1-16:0, 2-18:1, 3-18:0) transport, ER membrane-lipid particle | triglyceride (1-16:0, 2-18:1, 3-18:0) [endoplasmic reticulum membrane] <=> triglyceride (1-16:0, 2-18:1, 3-18:0) [lipid particle] | several | - | - | -
r_3704: TAG (1-16:0, 2-18:1, 3-18:1) transport, ER membrane-lipid particle | triglyceride (1-16:0, 2-18:1, 3-18:1) [endoplasmic reticulum membrane] <=> triglyceride (1-16:0, 2-18:1, 3-18:1) [lipid particle] | several | - | - | -
r_3705: TAG (1-16:1, 2-18:1, 3-16:0) transport, ER membrane-lipid particle | triglyceride (1-16:1, 2-18:1, 3-16:0) [endoplasmic reticulum membrane] <=> triglyceride (1-16:1, 2-18:1, 3-16:0) [lipid particle] | several | - | - | -
r_3706: TAG (1-16:1, 2-18:1, 3-16:1) transport, ER membrane-lipid particle | triglyceride (1-16:1, 2-18:1, 3-16:1) [endoplasmic reticulum membrane] <=> triglyceride (1-16:1, 2-18:1, 3-16:1) [lipid particle] | several | - | - | -
r_3707: TAG (1-16:1, 2-18:1, 3-18:0) transport, ER membrane-lipid particle | triglyceride (1-16:1, 2-18:1, 3-18:0) [endoplasmic reticulum membrane] <=> triglyceride (1-16:1, 2-18:1, 3-18:0) [lipid particle] | several | - | - | -
r_3708: TAG (1-16:1, 2-18:1, 3-18:1) transport, ER membrane-lipid particle | triglyceride (1-16:1, 2-18:1, 3-18:1) [endoplasmic reticulum membrane] <=> triglyceride (1-16:1, 2-18:1, 3-18:1) [lipid particle] | several | - | - | -
r_3709: TAG (1-18:0, 2-18:1, 3-16:0) transport, ER membrane-lipid particle | triglyceride (1-18:0, 2-18:1, 3-16:0) [endoplasmic reticulum membrane] <=> triglyceride (1-18:0, 2-18:1, 3-16:0) [lipid particle] | several | - | - | -
r_3710: TAG (1-18:0, 2-18:1, 3-16:1) transport, ER membrane-lipid particle | triglyceride (1-18:0, 2-18:1, 3-16:1) [endoplasmic reticulum membrane] <=> triglyceride (1-18:0, 2-18:1, 3-16:1) [lipid particle] | several | - | - | -
r_3711: TAG (1-18:0, 2-18:1, 3-18:0) transport, ER membrane-lipid particle | triglyceride (1-18:0, 2-18:1, 3-18:0) [endoplasmic reticulum membrane] <=> triglyceride (1-18:0, 2-18:1, 3-18:0) [lipid particle] | several | - | - | -
r_3712: TAG (1-18:0, 2-18:1, 3-18:1) transport, ER membrane-lipid particle | triglyceride (1-18:0, 2-18:1, 3-18:1) [endoplasmic reticulum membrane] <=> triglyceride (1-18:0, 2-18:1, 3-18:1) [lipid particle] | several | - | - | -
r_3713: TAG (1-18:1, 2-18:1, 3-16:0) transport, ER membrane-lipid particle | triglyceride (1-18:1, 2-18:1, 3-16:0) [endoplasmic reticulum membrane] <=> triglyceride (1-18:1, 2-18:1, 3-16:0) [lipid particle] | several | - | - | -
r_3714: TAG (1-18:1, 2-18:1, 3-16:1) transport, ER membrane-lipid particle | triglyceride (1-18:1, 2-18:1, 3-16:1) [endoplasmic reticulum membrane] <=> triglyceride (1-18:1, 2-18:1, 3-16:1) [lipid particle] | several | - | - | -
r_3715: TAG (1-18:1, 2-18:1, 3-18:0) transport, ER membrane-lipid particle | triglyceride (1-18:1, 2-18:1, 3-18:0) [endoplasmic reticulum membrane] <=> triglyceride (1-18:1, 2-18:1, 3-18:0) [lipid particle] | several | - | - | -
r_3716: TAG (1-18:1, 2-18:1, 3-18:1) transport, ER membrane-lipid particle | triglyceride (1-18:1, 2-18:1, 3-18:1) [endoplasmic reticulum membrane] <=> triglyceride (1-18:1, 2-18:1, 3-18:1) [lipid particle] | several | - | - | -
r_3721: ergosteryl palmitoleate transport, ER membrane-lipid particle | ergosteryl palmitoleate [endoplasmic reticulum membrane] <=> ergosteryl palmitoleate [lipid particle] | several | - | - | -
r_3722: ergosteryl oleate transport, ER membrane-lipid particle | ergosteryl oleate [endoplasmic reticulum membrane] <=> ergosteryl oleate [lipid particle] | several | - | - | -
r_3723: episteryl palmitoleate transport, ER membrane-lipid particle | episteryl palmitoleate [endoplasmic reticulum membrane] <=> episteryl palmitoleate [lipid particle] | several | - | - | -
r_3724: episteryl oleate transport, ER membrane-lipid particle | episteryl oleate [endoplasmic reticulum membrane] <=> episteryl oleate [lipid particle] | several | - | - | -
r_3725: fecosteryl palmitoleate transport, ER membrane-lipid particle | fecosteryl palmitoleate [endoplasmic reticulum membrane] <=> fecosteryl palmitoleate [lipid particle] | several | - | - | -
r_3726: fecosteryl oleate transport, ER membrane-lipid particle | fecosteryl oleate [endoplasmic reticulum membrane] <=> fecosteryl oleate [lipid particle] | several | - | - | -
r_3727: lanosteryl palmitoleate transport, ER membrane-lipid particle | lanosteryl palmitoleate [endoplasmic reticulum membrane] <=> lanosteryl palmitoleate [lipid particle] | several | - | - | -
r_3728: lanosteryl oleate transport, ER membrane-lipid particle | lanosteryl oleate [endoplasmic reticulum membrane] <=> lanosteryl oleate [lipid particle] | several | - | - | -
r_3729: zymosteryl palmitoleate transport, ER membrane-lipid particle | zymosteryl palmitoleate [endoplasmic reticulum membrane] <=> zymosteryl palmitoleate [lipid particle] | several | - | - | -
r_3730: zymosteryl oleate transport, ER membrane-lipid particle | zymosteryl oleate [endoplasmic reticulum membrane] <=> zymosteryl oleate [lipid particle] | several | - | - | -
r_3731: phosphatidylcholine (1-16:0, 2-16:1) transport, ER membrane-lipid particle | phosphatidylcholine (1-16:0, 2-16:1) [endoplasmic reticulum membrane] <=> phosphatidylcholine (1-16:0, 2-16:1) [lipid particle] | several | - | - | -
r_3732: phosphatidylcholine (1-16:1, 2-16:1) transport, ER membrane-lipid particle | phosphatidylcholine (1-16:1, 2-16:1) [endoplasmic reticulum membrane] <=> phosphatidylcholine (1-16:1, 2-16:1) [lipid particle] | several | - | - | -
r_3733: phosphatidylcholine (1-18:0, 2-16:1) transport, ER membrane-lipid particle | phosphatidylcholine (1-18:0, 2-16:1) [endoplasmic reticulum membrane] <=> phosphatidylcholine (1-18:0, 2-16:1) [lipid particle] | several | - | - | -
r_3734: phosphatidylcholine (1-18:1, 2-16:1) transport, ER membrane-lipid particle | phosphatidylcholine (1-18:1, 2-16:1) [endoplasmic reticulum membrane] <=> phosphatidylcholine (1-18:1, 2-16:1) [lipid particle] | several | - | - | -
r_3735: phosphatidylcholine (1-16:0, 2-18:1) transport, ER membrane-lipid particle | phosphatidylcholine (1-16:0, 2-18:1) [endoplasmic reticulum membrane] <=> phosphatidylcholine (1-16:0, 2-18:1) [lipid particle] | several | - | - | -
r_3736: phosphatidylcholine (1-16:1, 2-18:1) transport, ER membrane-lipid particle | phosphatidylcholine (1-16:1, 2-18:1) [endoplasmic reticulum membrane] <=> phosphatidylcholine (1-16:1, 2-18:1) [lipid particle] | several | - | - | -
r_3737: phosphatidylcholine (1-18:0, 2-18:1) transport, ER membrane-lipid particle | phosphatidylcholine (1-18:0, 2-18:1) [endoplasmic reticulum membrane] <=> phosphatidylcholine (1-18:0, 2-18:1) [lipid particle] | several | - | - | -
r_3738: phosphatidylcholine (1-18:1, 2-18:1) transport, ER membrane-lipid particle | phosphatidylcholine (1-18:1, 2-18:1) [endoplasmic reticulum membrane] <=> phosphatidylcholine (1-18:1, 2-18:1) [lipid particle] | several | - | - | -
r_3747: 1-acylglycerophosphocholine (16:0) transport, ER membrane-lipid particle | 1-acylglycerophosphocholine (16:0) [endoplasmic reticulum membrane] <=> 1-acylglycerophosphocholine (16:0) [lipid particle] | several | - | - | -
r_3748: 1-acylglycerophosphocholine (16:1) transport, ER membrane-lipid particle | 1-acylglycerophosphocholine (16:1) [endoplasmic reticulum membrane] <=> 1-acylglycerophosphocholine (16:1) [lipid particle] | several | - | - | -
r_3749: 1-acylglycerophosphocholine (18:0) transport, ER membrane-lipid particle | 1-acylglycerophosphocholine (18:0) [endoplasmic reticulum membrane] <=> 1-acylglycerophosphocholine (18:0) [lipid particle] | several | - | - | -
r_3750: 1-acylglycerophosphocholine (18:1) transport, ER membrane-lipid particle | 1-acylglycerophosphocholine (18:1) [endoplasmic reticulum membrane] <=> 1-acylglycerophosphocholine (18:1) [lipid particle] | several | - | - | -
r_3751: 1-acylglycerophosphoethanolamine (16:0) transport, ER membrane-lipid particle | 1-acylglycerophosphoethanolamine (16:0) [endoplasmic reticulum membrane] <=> 1-acylglycerophosphoethanolamine (16:0) [lipid particle] | several | - | - | -
r_3752: 1-acylglycerophosphoethanolamine (16:1) transport, ER membrane-lipid particle | 1-acylglycerophosphoethanolamine (16:1) [endoplasmic reticulum membrane] <=> 1-acylglycerophosphoethanolamine (16:1) [lipid particle] | several | - | - | -
r_3753: 1-acylglycerophosphoethanolamine (18:0) transport, ER membrane-lipid particle | 1-acylglycerophosphoethanolamine (18:0) [endoplasmic reticulum membrane] <=> 1-acylglycerophosphoethanolamine (18:0) [lipid particle] | several | - | - | -
r_3754: 1-acylglycerophosphoethanolamine (18:1) transport, ER membrane-lipid particle | 1-acylglycerophosphoethanolamine (18:1) [endoplasmic reticulum membrane] <=> 1-acylglycerophosphoethanolamine (18:1) [lipid particle] | several | - | - | -
r_3755: phosphatidate (1-16:0, 2-18:1) transport, lipid particle-ER membrane | phosphatidate (1-16:0, 2-18:1) [lipid particle] <=> phosphatidate (1-16:0, 2-18:1) [endoplasmic reticulum membrane] | several | - | - | -
r_3763: phosphatidate (1-16:0, 2-18:1) transport, ER membrane-mitochondrial membrane | phosphatidate (1-16:0, 2-18:1) [endoplasmic reticulum membrane] <=> phosphatidate (1-16:0, 2-18:1) [mitochondrial membrane] | several | - | - | -
r_3801: phosphatidate (1-16:0, 2-18:1) transport, ER membrane-Golgi membrane | phosphatidate (1-16:0, 2-18:1) [endoplasmic reticulum membrane] <=> phosphatidate (1-16:0, 2-18:1) [Golgi membrane] | several | - | - | -
r_3833: phosphatidate (1-16:0, 2-18:1) transport, ER membrane-vacuolar membrane | phosphatidate (1-16:0, 2-18:1) [endoplasmic reticulum membrane] <=> phosphatidate (1-16:0, 2-18:1) [vacuolar membrane] | several | - | - | -
r_3907: phosphatidate (1-16:0, 2-18:1) transport, cell envelope-ER membrane | phosphatidate (1-16:0, 2-18:1) [cell envelope] <=> phosphatidate (1-16:0, 2-18:1) [endoplasmic reticulum membrane] | several | - | - | -
r_4081: phosphatidate (1-16:0, 2-18:1) [endoplasmic reticulum membrane] SLIME rxn | phosphatidate (1-16:0, 2-18:1) [endoplasmic reticulum membrane] => 0.256429 C16:0 chain [cytoplasm] + 0.282467 C18:1 chain [cytoplasm] + 0.67494 phosphatidate backbone [endoplasmic reticulum membrane] | several | - | - | -
r_4057: phosphatidate transport | phosphatidate backbone [endoplasmic reticulum membrane] => phosphatidate backbone [cytoplasm] | several | - | - | -
r_3756: phosphatidate (1-16:1, 2-18:1) transport, lipid particle-ER membrane | phosphatidate (1-16:1, 2-18:1) [lipid particle] <=> phosphatidate (1-16:1, 2-18:1) [endoplasmic reticulum membrane] | several | - | - | -
r_3764: phosphatidate (1-16:1, 2-18:1) transport, ER membrane-mitochondrial membrane | phosphatidate (1-16:1, 2-18:1) [endoplasmic reticulum membrane] <=> phosphatidate (1-16:1, 2-18:1) [mitochondrial membrane] | several | - | - | -
r_3802: phosphatidate (1-16:1, 2-18:1) transport, ER membrane-Golgi membrane | phosphatidate (1-16:1, 2-18:1) [endoplasmic reticulum membrane] <=> phosphatidate (1-16:1, 2-18:1) [Golgi membrane] | several | - | - | -
r_3834: phosphatidate (1-16:1, 2-18:1) transport, ER membrane-vacuolar membrane | phosphatidate (1-16:1, 2-18:1) [endoplasmic reticulum membrane] <=> phosphatidate (1-16:1, 2-18:1) [vacuolar membrane] | several | - | - | -
r_3908: phosphatidate (1-16:1, 2-18:1) transport, cell envelope-ER membrane | phosphatidate (1-16:1, 2-18:1) [cell envelope] <=> phosphatidate (1-16:1, 2-18:1) [endoplasmic reticulum membrane] | several | - | - | -
r_4083: phosphatidate (1-16:1, 2-18:1) [endoplasmic reticulum membrane] SLIME rxn | phosphatidate (1-16:1, 2-18:1) [endoplasmic reticulum membrane] => 0.254413 C16:1 chain [cytoplasm] + 0.282467 C18:1 chain [cytoplasm] + 0.672924 phosphatidate backbone [endoplasmic reticulum membrane] | several | - | - | -
r_3757: phosphatidate (1-18:0, 2-18:1) transport, lipid particle-ER membrane | phosphatidate (1-18:0, 2-18:1) [lipid particle] <=> phosphatidate (1-18:0, 2-18:1) [endoplasmic reticulum membrane] | several | - | - | -
r_3803: phosphatidate (1-18:0, 2-18:1) transport, ER membrane-Golgi membrane | phosphatidate (1-18:0, 2-18:1) [endoplasmic reticulum membrane] <=> phosphatidate (1-18:0, 2-18:1) [Golgi membrane] | several | - | - | -
r_3835: phosphatidate (1-18:0, 2-18:1) transport, ER membrane-vacuolar membrane | phosphatidate (1-18:0, 2-18:1) [endoplasmic reticulum membrane] <=> phosphatidate (1-18:0, 2-18:1) [vacuolar membrane] | several | - | - | -
r_3909: phosphatidate (1-18:0, 2-18:1) transport, cell envelope-ER membrane | phosphatidate (1-18:0, 2-18:1) [cell envelope] <=> phosphatidate (1-18:0, 2-18:1) [endoplasmic reticulum membrane] | several | - | - | -
r_4085: phosphatidate (1-18:0, 2-18:1) [endoplasmic reticulum membrane] SLIME rxn | phosphatidate (1-18:0, 2-18:1) [endoplasmic reticulum membrane] => 0.284483 C18:0 chain [cytoplasm] + 0.282467 C18:1 chain [cytoplasm] + 0.702993 phosphatidate backbone [endoplasmic reticulum membrane] | several | - | - | -
r_3758: phosphatidate (1-18:1, 2-18:1) transport, lipid particle-ER membrane | phosphatidate (1-18:1, 2-18:1) [lipid particle] <=> phosphatidate (1-18:1, 2-18:1) [endoplasmic reticulum membrane] | several | - | - | -
r_3804: phosphatidate (1-18:1, 2-18:1) transport, ER membrane-Golgi membrane | phosphatidate (1-18:1, 2-18:1) [endoplasmic reticulum membrane] <=> phosphatidate (1-18:1, 2-18:1) [Golgi membrane] | several | - | - | -
r_3836: phosphatidate (1-18:1, 2-18:1) transport, ER membrane-vacuolar membrane | phosphatidate (1-18:1, 2-18:1) [endoplasmic reticulum membrane] <=> phosphatidate (1-18:1, 2-18:1) [vacuolar membrane] | several | - | - | -
r_3910: phosphatidate (1-18:1, 2-18:1) transport, cell envelope-ER membrane | phosphatidate (1-18:1, 2-18:1) [cell envelope] <=> phosphatidate (1-18:1, 2-18:1) [endoplasmic reticulum membrane] | several | - | - | -
r_4087: phosphatidate (1-18:1, 2-18:1) [endoplasmic reticulum membrane] SLIME rxn | phosphatidate (1-18:1, 2-18:1) [endoplasmic reticulum membrane] => 0.564934 C18:1 chain [cytoplasm] + 0.700978 phosphatidate backbone [endoplasmic reticulum membrane] | several | - | - | -
r_3773: phosphatidylethanolamine (1-16:0, 2-16:1) transport, mitochondrial membrane-ER membrane | phosphatidylethanolamine (1-16:0, 2-16:1) [mitochondrial membrane] <=> phosphatidylethanolamine (1-16:0, 2-16:1) [endoplasmic reticulum membrane] | several | - | - | -
r_3739: phosphatidylethanolamine (1-16:0, 2-16:1) transport, ER membrane-lipid particle | phosphatidylethanolamine (1-16:0, 2-16:1) [endoplasmic reticulum membrane] <=> phosphatidylethanolamine (1-16:0, 2-16:1) [lipid particle] | several | - | - | -
r_3821_rvs: phosphatidylethanolamine (1-16:0, 2-16:1) transport, Golgi membrane-ER membrane | phosphatidylethanolamine (1-16:0, 2-16:1) [endoplasmic reticulum membrane] => phosphatidylethanolamine (1-16:0, 2-16:1) [Golgi membrane] | several | - | DRS2 | -
r_3821_fwd: phosphatidylethanolamine (1-16:0, 2-16:1) transport, Golgi membrane-ER membrane | phosphatidylethanolamine (1-16:0, 2-16:1) [Golgi membrane] => phosphatidylethanolamine (1-16:0, 2-16:1) [endoplasmic reticulum membrane] | several | - | DRS2 | -
r_3853: phosphatidylethanolamine (1-16:0, 2-16:1) transport, vacuolar membrane-ER membrane | phosphatidylethanolamine (1-16:0, 2-16:1) [vacuolar membrane] <=> phosphatidylethanolamine (1-16:0, 2-16:1) [endoplasmic reticulum membrane] | several | - | - | -
r_3885_fwd: phosphatidylethanolamine (1-16:0, 2-16:1) transport, ER membrane-cell envelope | phosphatidylethanolamine (1-16:0, 2-16:1) [endoplasmic reticulum membrane] => phosphatidylethanolamine (1-16:0, 2-16:1) [cell envelope] | several | - | DRS2 | -
r_3885_rvs: phosphatidylethanolamine (1-16:0, 2-16:1) transport, ER membrane-cell envelope | phosphatidylethanolamine (1-16:0, 2-16:1) [cell envelope] => phosphatidylethanolamine (1-16:0, 2-16:1) [endoplasmic reticulum membrane] | several | - | DRS2 | -
r_3997: phosphatidylethanolamine (1-16:0, 2-16:1) [endoplasmic reticulum membrane] SLIME rxn | phosphatidylethanolamine (1-16:0, 2-16:1) [endoplasmic reticulum membrane] => 0.256429 C16:0 chain [cytoplasm] + 0.254413 C16:1 chain [cytoplasm] + 0.689954 phosphatidylethanolamine backbone [endoplasmic reticulum membrane] | several | - | - | -
r_4005: phosphatidylethanolamine transport, ER membrane-cytoplasm | phosphatidylethanolamine backbone [endoplasmic reticulum membrane] <=> phosphatidylethanolamine backbone [cytoplasm] | several | - | - | -
r_3774: phosphatidylethanolamine (1-16:1, 2-16:1) transport, mitochondrial membrane-ER membrane | phosphatidylethanolamine (1-16:1, 2-16:1) [mitochondrial membrane] <=> phosphatidylethanolamine (1-16:1, 2-16:1) [endoplasmic reticulum membrane] | several | - | - | -
r_3740: phosphatidylethanolamine (1-16:1, 2-16:1) transport, ER membrane-lipid particle | phosphatidylethanolamine (1-16:1, 2-16:1) [endoplasmic reticulum membrane] <=> phosphatidylethanolamine (1-16:1, 2-16:1) [lipid particle] | several | - | - | -
r_3822_rvs: phosphatidylethanolamine (1-16:1, 2-16:1) transport, Golgi membrane-ER membrane | phosphatidylethanolamine (1-16:1, 2-16:1) [endoplasmic reticulum membrane] => phosphatidylethanolamine (1-16:1, 2-16:1) [Golgi membrane] | several | - | DRS2 | -
r_3822_fwd: phosphatidylethanolamine (1-16:1, 2-16:1) transport, Golgi membrane-ER membrane | phosphatidylethanolamine (1-16:1, 2-16:1) [Golgi membrane] => phosphatidylethanolamine (1-16:1, 2-16:1) [endoplasmic reticulum membrane] | several | - | DRS2 | -
r_3854: phosphatidylethanolamine (1-16:1, 2-16:1) transport, vacuolar membrane-ER membrane | phosphatidylethanolamine (1-16:1, 2-16:1) [vacuolar membrane] <=> phosphatidylethanolamine (1-16:1, 2-16:1) [endoplasmic reticulum membrane] | several | - | - | -
r_3886_fwd: phosphatidylethanolamine (1-16:1, 2-16:1) transport, ER membrane-cell envelope | phosphatidylethanolamine (1-16:1, 2-16:1) [endoplasmic reticulum membrane] => phosphatidylethanolamine (1-16:1, 2-16:1) [cell envelope] | several | - | DRS2 | -
r_3886_rvs: phosphatidylethanolamine (1-16:1, 2-16:1) transport, ER membrane-cell envelope | phosphatidylethanolamine (1-16:1, 2-16:1) [cell envelope] => phosphatidylethanolamine (1-16:1, 2-16:1) [endoplasmic reticulum membrane] | several | - | DRS2 | -
r_3998: phosphatidylethanolamine (1-16:1, 2-16:1) [endoplasmic reticulum membrane] SLIME rxn | phosphatidylethanolamine (1-16:1, 2-16:1) [endoplasmic reticulum membrane] => 0.508826 C16:1 chain [cytoplasm] + 0.687939 phosphatidylethanolamine backbone [endoplasmic reticulum membrane] | several | - | - | -
r_4705: GPI-anchor assembly, step 6 | phosphatidylethanolamine (1-16:1, 2-16:1) [endoplasmic reticulum membrane] + 6-O-(alpha-D-mannosyl-(1-4)-alpha-D-glucosaminyl)-O-acyl-1-phosphatidyl-1D-myo-inositol [endoplasmic reticulum] => diglyceride (1-16:1, 2-16:1) [endoplasmic reticulum membrane] + 6-O-{2-O-((2-aminoethyl)phosphoryl)-alpha-D-mannosyl-(1-4)-alpha-D-glucosaminyl}-O-acyl-1-phosphatidyl-1D-myo-inositol [endoplasmic reticulum] | several | - | MCD4 | -
r_4709_1: GPI-anchor assembly, step 10 | phosphatidylethanolamine (1-16:1, 2-16:1) [endoplasmic reticulum membrane] + 6-O-alpha-D-mannosyl-(1-2)-{alpha-D-mannosyl-(1-2)-alpha-D-mannosyl-(1-6)-2-O-((2-aminoethyl)phosphoryl)-alpha-D-mannosyl-(1-4)-alpha-D-glucosaminyl}-O-acyl-1-phosphatidyl-1D-myo-inositol [endoplasmic reticulum] => diglyceride (1-16:1, 2-16:1) [endoplasmic reticulum membrane] + 6-O-alpha-D-mannosyl-(1-2)-{alpha-D-mannosyl-2-O-((2-aminoethyl)phosphoryl)-(1-2)-alpha-D-mannosyl-(1-6)-2-O-((2-aminoethyl)phosphoryl)-alpha-D-mannosyl-(1-4)-alpha-D-glucosaminyl}-O-acyl-1-phosphatidyl-1D-myo-inositol [endoplasmic reticulum] | several | - | GPI13 | -
r_4710_1: GPI-anchor assembly, step 11 | phosphatidylethanolamine (1-16:1, 2-16:1) [endoplasmic reticulum membrane] + 6-O-alpha-D-mannosyl-(1-2)-{alpha-D-mannosyl-2-O-((2-aminoethyl)phosphoryl)-(1-2)-alpha-D-mannosyl-(1-6)-2-O-((2-aminoethyl)phosphoryl)-alpha-D-mannosyl-(1-4)-alpha-D-glucosaminyl}-O-acyl-1-phosphatidyl-1D-myo-inositol [endoplasmic reticulum] => diglyceride (1-16:1, 2-16:1) [endoplasmic reticulum membrane] + 6-O-2-O-((2-aminoethyl)phosphoryl)-alpha-D-mannosyl-(1-2)-{alpha-D-mannosyl-2-O-((2-aminoethyl)phosphoryl)-(1-2)-alpha-D-mannosyl-(1-6)-2-O-((2-aminoethyl)phosphoryl)-alpha-D-mannosyl-(1-4)-alpha-D-glucosaminyl}-O-acyl-1-phosphatidyl-1D-myo-inositol [endoplasmic reticulum] | several | - | LAS21 | -
r_4710_2: GPI-anchor assembly, step 11 | phosphatidylethanolamine (1-16:1, 2-16:1) [endoplasmic reticulum membrane] + 6-O-alpha-D-mannosyl-(1-2)-{alpha-D-mannosyl-2-O-((2-aminoethyl)phosphoryl)-(1-2)-alpha-D-mannosyl-(1-6)-2-O-((2-aminoethyl)phosphoryl)-alpha-D-mannosyl-(1-4)-alpha-D-glucosaminyl}-O-acyl-1-phosphatidyl-1D-myo-inositol [endoplasmic reticulum] => diglyceride (1-16:1, 2-16:1) [endoplasmic reticulum membrane] + 6-O-2-O-((2-aminoethyl)phosphoryl)-alpha-D-mannosyl-(1-2)-{alpha-D-mannosyl-2-O-((2-aminoethyl)phosphoryl)-(1-2)-alpha-D-mannosyl-(1-6)-2-O-((2-aminoethyl)phosphoryl)-alpha-D-mannosyl-(1-4)-alpha-D-glucosaminyl}-O-acyl-1-phosphatidyl-1D-myo-inositol [endoplasmic reticulum] | several | - | GPI11 | -
r_4709_2: GPI-anchor assembly, step 10 | phosphatidylethanolamine (1-16:1, 2-16:1) [endoplasmic reticulum membrane] + 6-O-alpha-D-mannosyl-(1-2)-{alpha-D-mannosyl-(1-2)-alpha-D-mannosyl-(1-6)-2-O-((2-aminoethyl)phosphoryl)-alpha-D-mannosyl-(1-4)-alpha-D-glucosaminyl}-O-acyl-1-phosphatidyl-1D-myo-inositol [endoplasmic reticulum] => diglyceride (1-16:1, 2-16:1) [endoplasmic reticulum membrane] + 6-O-alpha-D-mannosyl-(1-2)-{alpha-D-mannosyl-2-O-((2-aminoethyl)phosphoryl)-(1-2)-alpha-D-mannosyl-(1-6)-2-O-((2-aminoethyl)phosphoryl)-alpha-D-mannosyl-(1-4)-alpha-D-glucosaminyl}-O-acyl-1-phosphatidyl-1D-myo-inositol [endoplasmic reticulum] | several | - | GPI11 | -
r_3775: phosphatidylethanolamine (1-18:0, 2-16:1) transport, mitochondrial membrane-ER membrane | phosphatidylethanolamine (1-18:0, 2-16:1) [mitochondrial membrane] <=> phosphatidylethanolamine (1-18:0, 2-16:1) [endoplasmic reticulum membrane] | several | - | - | -
r_3741: phosphatidylethanolamine (1-18:0, 2-16:1) transport, ER membrane-lipid particle | phosphatidylethanolamine (1-18:0, 2-16:1) [endoplasmic reticulum membrane] <=> phosphatidylethanolamine (1-18:0, 2-16:1) [lipid particle] | several | - | - | -
r_3823_rvs: phosphatidylethanolamine (1-18:0, 2-16:1) transport, Golgi membrane-ER membrane | phosphatidylethanolamine (1-18:0, 2-16:1) [endoplasmic reticulum membrane] => phosphatidylethanolamine (1-18:0, 2-16:1) [Golgi membrane] | several | - | DRS2 | -
r_3823_fwd: phosphatidylethanolamine (1-18:0, 2-16:1) transport, Golgi membrane-ER membrane | phosphatidylethanolamine (1-18:0, 2-16:1) [Golgi membrane] => phosphatidylethanolamine (1-18:0, 2-16:1) [endoplasmic reticulum membrane] | several | - | DRS2 | -
r_3855: phosphatidylethanolamine (1-18:0, 2-16:1) transport, vacuolar membrane-ER membrane | phosphatidylethanolamine (1-18:0, 2-16:1) [vacuolar membrane] <=> phosphatidylethanolamine (1-18:0, 2-16:1) [endoplasmic reticulum membrane] | several | - | - | -
r_3887_fwd: phosphatidylethanolamine (1-18:0, 2-16:1) transport, ER membrane-cell envelope | phosphatidylethanolamine (1-18:0, 2-16:1) [endoplasmic reticulum membrane] => phosphatidylethanolamine (1-18:0, 2-16:1) [cell envelope] | several | - | DRS2 | -
r_3887_rvs: phosphatidylethanolamine (1-18:0, 2-16:1) transport, ER membrane-cell envelope | phosphatidylethanolamine (1-18:0, 2-16:1) [cell envelope] => phosphatidylethanolamine (1-18:0, 2-16:1) [endoplasmic reticulum membrane] | several | - | DRS2 | -
r_3999: phosphatidylethanolamine (1-18:0, 2-16:1) [endoplasmic reticulum membrane] SLIME rxn | phosphatidylethanolamine (1-18:0, 2-16:1) [endoplasmic reticulum membrane] => 0.284483 C18:0 chain [cytoplasm] + 0.254413 C16:1 chain [cytoplasm] + 0.718008 phosphatidylethanolamine backbone [endoplasmic reticulum membrane] | several | - | - | -
r_3776: phosphatidylethanolamine (1-18:1, 2-16:1) transport, mitochondrial membrane-ER membrane | phosphatidylethanolamine (1-18:1, 2-16:1) [mitochondrial membrane] <=> phosphatidylethanolamine (1-18:1, 2-16:1) [endoplasmic reticulum membrane] | several | - | - | -
r_3742: phosphatidylethanolamine (1-18:1, 2-16:1) transport, ER membrane-lipid particle | phosphatidylethanolamine (1-18:1, 2-16:1) [endoplasmic reticulum membrane] <=> phosphatidylethanolamine (1-18:1, 2-16:1) [lipid particle] | several | - | - | -
r_3824_rvs: phosphatidylethanolamine (1-18:1, 2-16:1) transport, Golgi membrane-ER membrane | phosphatidylethanolamine (1-18:1, 2-16:1) [endoplasmic reticulum membrane] => phosphatidylethanolamine (1-18:1, 2-16:1) [Golgi membrane] | several | - | DRS2 | -
r_3824_fwd: phosphatidylethanolamine (1-18:1, 2-16:1) transport, Golgi membrane-ER membrane | phosphatidylethanolamine (1-18:1, 2-16:1) [Golgi membrane] => phosphatidylethanolamine (1-18:1, 2-16:1) [endoplasmic reticulum membrane] | several | - | DRS2 | -
r_3856: phosphatidylethanolamine (1-18:1, 2-16:1) transport, vacuolar membrane-ER membrane | phosphatidylethanolamine (1-18:1, 2-16:1) [vacuolar membrane] <=> phosphatidylethanolamine (1-18:1, 2-16:1) [endoplasmic reticulum membrane] | several | - | - | -
r_3888_fwd: phosphatidylethanolamine (1-18:1, 2-16:1) transport, ER membrane-cell envelope | phosphatidylethanolamine (1-18:1, 2-16:1) [endoplasmic reticulum membrane] => phosphatidylethanolamine (1-18:1, 2-16:1) [cell envelope] | several | - | DRS2 | -
r_3888_rvs: phosphatidylethanolamine (1-18:1, 2-16:1) transport, ER membrane-cell envelope | phosphatidylethanolamine (1-18:1, 2-16:1) [cell envelope] => phosphatidylethanolamine (1-18:1, 2-16:1) [endoplasmic reticulum membrane] | several | - | DRS2 | -
r_4000: phosphatidylethanolamine (1-18:1, 2-16:1) [endoplasmic reticulum membrane] SLIME rxn | phosphatidylethanolamine (1-18:1, 2-16:1) [endoplasmic reticulum membrane] => 0.254413 C16:1 chain [cytoplasm] + 0.282467 C18:1 chain [cytoplasm] + 0.715992 phosphatidylethanolamine backbone [endoplasmic reticulum membrane] | several | - | - | -
r_3777: phosphatidylethanolamine (1-16:0, 2-18:1) transport, mitochondrial membrane-ER membrane | phosphatidylethanolamine (1-16:0, 2-18:1) [mitochondrial membrane] <=> phosphatidylethanolamine (1-16:0, 2-18:1) [endoplasmic reticulum membrane] | several | - | - | -
r_3743: phosphatidylethanolamine (1-16:0, 2-18:1) transport, ER membrane-lipid particle | phosphatidylethanolamine (1-16:0, 2-18:1) [endoplasmic reticulum membrane] <=> phosphatidylethanolamine (1-16:0, 2-18:1) [lipid particle] | several | - | - | -
r_3825_rvs: phosphatidylethanolamine (1-16:0, 2-18:1) transport, Golgi membrane-ER membrane | phosphatidylethanolamine (1-16:0, 2-18:1) [endoplasmic reticulum membrane] => phosphatidylethanolamine (1-16:0, 2-18:1) [Golgi membrane] | several | - | DRS2 | -
r_3825_fwd: phosphatidylethanolamine (1-16:0, 2-18:1) transport, Golgi membrane-ER membrane | phosphatidylethanolamine (1-16:0, 2-18:1) [Golgi membrane] => phosphatidylethanolamine (1-16:0, 2-18:1) [endoplasmic reticulum membrane] | several | - | DRS2 | -
r_3857: phosphatidylethanolamine (1-16:0, 2-18:1) transport, vacuolar membrane-ER membrane | phosphatidylethanolamine (1-16:0, 2-18:1) [vacuolar membrane] <=> phosphatidylethanolamine (1-16:0, 2-18:1) [endoplasmic reticulum membrane] | several | - | - | -
r_3889_fwd: phosphatidylethanolamine (1-16:0, 2-18:1) transport, ER membrane-cell envelope | phosphatidylethanolamine (1-16:0, 2-18:1) [endoplasmic reticulum membrane] => phosphatidylethanolamine (1-16:0, 2-18:1) [cell envelope] | several | - | DRS2 | -
r_3889_rvs: phosphatidylethanolamine (1-16:0, 2-18:1) transport, ER membrane-cell envelope | phosphatidylethanolamine (1-16:0, 2-18:1) [cell envelope] => phosphatidylethanolamine (1-16:0, 2-18:1) [endoplasmic reticulum membrane] | several | - | DRS2 | -
r_4001: phosphatidylethanolamine (1-16:0, 2-18:1) [endoplasmic reticulum membrane] SLIME rxn | phosphatidylethanolamine (1-16:0, 2-18:1) [endoplasmic reticulum membrane] => 0.256429 C16:0 chain [cytoplasm] + 0.282467 C18:1 chain [cytoplasm] + 0.718008 phosphatidylethanolamine backbone [endoplasmic reticulum membrane] | several | - | - | -
r_3778: phosphatidylethanolamine (1-16:1, 2-18:1) transport, mitochondrial membrane-ER membrane | phosphatidylethanolamine (1-16:1, 2-18:1) [mitochondrial membrane] <=> phosphatidylethanolamine (1-16:1, 2-18:1) [endoplasmic reticulum membrane] | several | - | - | -
r_3744: phosphatidylethanolamine (1-16:1, 2-18:1) transport, ER membrane-lipid particle | phosphatidylethanolamine (1-16:1, 2-18:1) [endoplasmic reticulum membrane] <=> phosphatidylethanolamine (1-16:1, 2-18:1) [lipid particle] | several | - | - | -
r_3826_rvs: phosphatidylethanolamine (1-16:1, 2-18:1) transport, Golgi membrane-ER membrane | phosphatidylethanolamine (1-16:1, 2-18:1) [endoplasmic reticulum membrane] => phosphatidylethanolamine (1-16:1, 2-18:1) [Golgi membrane] | several | - | DRS2 | -
r_3826_fwd: phosphatidylethanolamine (1-16:1, 2-18:1) transport, Golgi membrane-ER membrane | phosphatidylethanolamine (1-16:1, 2-18:1) [Golgi membrane] => phosphatidylethanolamine (1-16:1, 2-18:1) [endoplasmic reticulum membrane] | several | - | DRS2 | -
r_3858: phosphatidylethanolamine (1-16:1, 2-18:1) transport, vacuolar membrane-ER membrane | phosphatidylethanolamine (1-16:1, 2-18:1) [vacuolar membrane] <=> phosphatidylethanolamine (1-16:1, 2-18:1) [endoplasmic reticulum membrane] | several | - | - | -
r_3890_fwd: phosphatidylethanolamine (1-16:1, 2-18:1) transport, ER membrane-cell envelope | phosphatidylethanolamine (1-16:1, 2-18:1) [endoplasmic reticulum membrane] => phosphatidylethanolamine (1-16:1, 2-18:1) [cell envelope] | several | - | DRS2 | -
r_3890_rvs: phosphatidylethanolamine (1-16:1, 2-18:1) transport, ER membrane-cell envelope | phosphatidylethanolamine (1-16:1, 2-18:1) [cell envelope] => phosphatidylethanolamine (1-16:1, 2-18:1) [endoplasmic reticulum membrane] | several | - | DRS2 | -
r_4002: phosphatidylethanolamine (1-16:1, 2-18:1) [endoplasmic reticulum membrane] SLIME rxn | phosphatidylethanolamine (1-16:1, 2-18:1) [endoplasmic reticulum membrane] => 0.254413 C16:1 chain [cytoplasm] + 0.282467 C18:1 chain [cytoplasm] + 0.715992 phosphatidylethanolamine backbone [endoplasmic reticulum membrane] | several | - | - | -
r_3779: phosphatidylethanolamine (1-18:0, 2-18:1) transport, mitochondrial membrane-ER membrane | phosphatidylethanolamine (1-18:0, 2-18:1) [mitochondrial membrane] <=> phosphatidylethanolamine (1-18:0, 2-18:1) [endoplasmic reticulum membrane] | several | - | - | -
r_3745: phosphatidylethanolamine (1-18:0, 2-18:1) transport, ER membrane-lipid particle | phosphatidylethanolamine (1-18:0, 2-18:1) [endoplasmic reticulum membrane] <=> phosphatidylethanolamine (1-18:0, 2-18:1) [lipid particle] | several | - | - | -
r_3827_rvs: phosphatidylethanolamine (1-18:0, 2-18:1) transport, Golgi membrane-ER membrane | phosphatidylethanolamine (1-18:0, 2-18:1) [endoplasmic reticulum membrane] => phosphatidylethanolamine (1-18:0, 2-18:1) [Golgi membrane] | several | - | DRS2 | -
r_3827_fwd: phosphatidylethanolamine (1-18:0, 2-18:1) transport, Golgi membrane-ER membrane | phosphatidylethanolamine (1-18:0, 2-18:1) [Golgi membrane] => phosphatidylethanolamine (1-18:0, 2-18:1) [endoplasmic reticulum membrane] | several | - | DRS2 | -
r_3859: phosphatidylethanolamine (1-18:0, 2-18:1) transport, vacuolar membrane-ER membrane | phosphatidylethanolamine (1-18:0, 2-18:1) [vacuolar membrane] <=> phosphatidylethanolamine (1-18:0, 2-18:1) [endoplasmic reticulum membrane] | several | - | - | -
r_3891_fwd: phosphatidylethanolamine (1-18:0, 2-18:1) transport, ER membrane-cell envelope | phosphatidylethanolamine (1-18:0, 2-18:1) [endoplasmic reticulum membrane] => phosphatidylethanolamine (1-18:0, 2-18:1) [cell envelope] | several | - | DRS2 | -
r_3891_rvs: phosphatidylethanolamine (1-18:0, 2-18:1) transport, ER membrane-cell envelope | phosphatidylethanolamine (1-18:0, 2-18:1) [cell envelope] => phosphatidylethanolamine (1-18:0, 2-18:1) [endoplasmic reticulum membrane] | several | - | DRS2 | -
r_4003: phosphatidylethanolamine (1-18:0, 2-18:1) [endoplasmic reticulum membrane] SLIME rxn | phosphatidylethanolamine (1-18:0, 2-18:1) [endoplasmic reticulum membrane] => 0.284483 C18:0 chain [cytoplasm] + 0.282467 C18:1 chain [cytoplasm] + 0.746062 phosphatidylethanolamine backbone [endoplasmic reticulum membrane] | several | - | - | -
r_3780: phosphatidylethanolamine (1-18:1, 2-18:1) transport, mitochondrial membrane-ER membrane | phosphatidylethanolamine (1-18:1, 2-18:1) [mitochondrial membrane] <=> phosphatidylethanolamine (1-18:1, 2-18:1) [endoplasmic reticulum membrane] | several | - | - | -
r_3746: phosphatidylethanolamine (1-18:1, 2-18:1) transport, ER membrane-lipid particle | phosphatidylethanolamine (1-18:1, 2-18:1) [endoplasmic reticulum membrane] <=> phosphatidylethanolamine (1-18:1, 2-18:1) [lipid particle] | several | - | - | -
r_3828_rvs: phosphatidylethanolamine (1-18:1, 2-18:1) transport, Golgi membrane-ER membrane | phosphatidylethanolamine (1-18:1, 2-18:1) [endoplasmic reticulum membrane] => phosphatidylethanolamine (1-18:1, 2-18:1) [Golgi membrane] | several | - | DRS2 | -